One subsystem of GCA_000742135.1 (dienerlab/2026_strain_course), a genome-scale metabolic model of an organism or community that the file does not name: 13 reactions and 5 genes.

- H+ + 4-Hydroxyphenylacetate => CO2 + p-Cresol in the cytosol. 4-hydroxyphenylacetate carboxy-lyase (EC 4.1.1.83), encoded by KN046818_1_1334.
- L-Tyrosine + 4-methylthio 2-oxobutyrate <=> L-Methionine + p-hydroxyphenylpyruvate in the cytosol. methionine aminotransferase (EC 2.6.1.1, 2.6.1.57, 2.6.1.5, 2.6.1.27), encoded by KN046818_1_1434 or KN046818_1_1878 or KN046818_1_301.
- L-Glutamate + 4-methylthio 2-oxobutyrate <=> 2-Oxoglutarate + L-Methionine in the cytosol. 2-keto-4-methylthiobutyrate transamination (EC 2.6.1.1, 2.6.1.57, 2.6.1.27), encoded by KN046818_1_1434 or KN046818_1_1878 or KN046818_1_301 or KN046818_1_4754.
- 2-Oxoglutarate + L-Aspartate <=> L-Glutamate + Oxaloacetate in the cytosol. L-Aspartate:2-oxoglutarate aminotransferase (EC 2.6.1.1, 2.6.1.57, 2.6.1.27), encoded by KN046818_1_1434 or KN046818_1_1878 or KN046818_1_301 or KN046818_1_4754.
- 2-Oxoglutarate + L-Tryptophan <=> L-Glutamate + Indolepyruvate in the cytosol. L-Tryptophan:2-oxoglutarate aminotransferase (EC 2.6.1.1, 2.6.1.57, 2.6.1.27), encoded by KN046818_1_1434 or KN046818_1_1878 or KN046818_1_301 or KN046818_1_4754.
- 2-Oxoglutarate + L-Phenylalanine <=> L-Glutamate + Phenylpyruvate in the cytosol. L-Phenylalanine:2-oxoglutarate aminotransferase (EC 2.6.1.1, 2.6.1.57, 2.6.1.27), encoded by KN046818_1_1434 or KN046818_1_1878 or KN046818_1_301 or KN046818_1_4754.
- 2-Oxoglutarate + L-Tyrosine <=> L-Glutamate + p-hydroxyphenylpyruvate in the cytosol. L-Tyrosine:2-oxoglutarate aminotransferase (EC 2.6.1.1, 2.6.1.57, 2.6.1.27), encoded by KN046818_1_1434 or KN046818_1_1878 or KN046818_1_301 or KN046818_1_4754.
- 2-Oxoglutarate + L-Cysteine <=> L-Glutamate + Mercaptopyruvate in the cytosol. L-Cysteine:2-oxoglutarate aminotransferase (EC 2.6.1.1, 2.6.1.57, 2.6.1.27), encoded by KN046818_1_1434 or KN046818_1_1878 or KN046818_1_301 or KN046818_1_4754.
- 2-Oxoglutarate + L-Cysteate <=> L-Glutamate + 3-Sulfopyruvate in the cytosol. L-Cysteate:2-oxoglutarate aminotransferase (EC 2.6.1.1, 2.6.1.57, 2.6.1.27), encoded by KN046818_1_1434 or KN046818_1_1878 or KN046818_1_301 or KN046818_1_4754.
- 2-Oxoglutarate + 3-Sulfinoalanine <=> L-Glutamate + 3-Sulfinopyruvate in the cytosol. 3-Sulfino-L-alanine:2-oxoglutarate aminotransferase (EC 2.6.1.1, 2.6.1.57, 2.6.1.27), encoded by KN046818_1_1434 or KN046818_1_1878 or KN046818_1_301 or KN046818_1_4754.
- 2-Oxoglutarate + 5-Hydroxy-L-tryptophan <=> L-Glutamate + 5-Hydroxyindolepyruvate in the cytosol. 5-Hydroxy-L-tryptophan:2-oxoglutarate aminotransferase (EC 2.6.1.1, 2.6.1.57, 2.6.1.27), encoded by KN046818_1_1434 or KN046818_1_1878 or KN046818_1_301 or KN046818_1_4754.
- 2-Oxoglutarate + (2S,4R)-2-amino-4-hydroxypentanedioate <=> L-Glutamate + (2R)-2-hydroxy-4-oxopentanedioate in the cytosol. L-erythro-4-Hydroxyglutamate:2-oxoglutarate aminotransferase (EC 2.6.1.1, 2.6.1.57, 2.6.1.27), encoded by KN046818_1_1434 or KN046818_1_1878 or KN046818_1_301 or KN046818_1_4754.
- Oxaloacetate + Pretyrosine <=> L-Aspartate + Prephenate in the cytosol. L-arogenate:2-oxoglutarate aminotransferase (EC 2.6.1.1, 2.6.1.57, 2.6.1.27), encoded by KN046818_1_1434 or KN046818_1_1878 or KN046818_1_301 or KN046818_1_4754.

Subsystem: L-tyrosine degradation IV (to 4-methylphenol)